Tryptophan metabolism in Mycobacterium avium subsp paratuberculosis S5
Subsystem of AGORA2 Mycobacterium avium subsp paratuberculosis S5, a genome-scale metabolic model of Mycobacterium avium subsp paratuberculosis S5, version 2.01. It holds 16 reactions and 63 genes.
Reactions are grouped by the subsystem they have in other AGORA2 strains.

reaction | equation | compartment | EC | gene rule | PMID
5-Hydroxy-L-Tryptophan Decarboxy-Lyase | 5-hydroxy-L-tryptophan + H+ => CO2 + Serotonin | cytoplasm | 4.1.1.28 | D522_RS07280 or WP_003877648.1 | -
5-Hydroxykynurenamine Decarboxy-Lyase | 5-hydroxykynurenine + H+ => 5-Hydroxykynurenamine + CO2 | cytoplasm | 4.1.1.28 | WP_003877648.1 or D522_RS07280 | -
Acetyl Coenzyme A C-Acetyltransferase | 2 Acetyl-CoA <=> Acetoacetyl-CoA + CoA | cytoplasm | 2.3.1.9 | D522_RS04475 or D522_RS17695 or D522_RS03925 or D522_RS04800 or D522_RS11910 or D522_RS03875 or D522_RS15325 or D522_RS02775 or D522_RS04945 or D522_RS10115 or D522_RS19510 or D522_RS03680 or D522_RS13980 or D522_RS10115 or D522_RS05875 or WP_010950066.1 or WP_003874314.1 or WP_003875158.1 or WP_003876232.1 or WP_003873013.1 or WP_010948885.1 or WP_003873052.1 or D522_RS04945 or D522_RS13980 or WP_003877931.1 or D522_RS03680 or WP_003877377.1 or WP_003872430.1 or WP_003873157.1 or WP_003875667.1 or D522_RS19510 or D522_RS13685 or D522_RS03875 or WP_003877998.1 or D522_RS16480 or WP_003877323.1 or WP_003875685.1 or D522_RS02775 or D522_RS04800 or WP_003877328.1 or WP_003877489.1 or WP_003878513.1 or D522_RS17695 or WP_003878927.1 or D522_RS09425 or D522_RS11910 or WP_003875679.1 | -
2-Aminomuconate Reductase | 2-aminomuconate(2-) + H2O + H+ + NADPH => 2-oxoadipate(2-) + NADP+ + Ammonium | cytoplasm | 1.5.1.- | WP_003875482.1 | -
anthranilate synthase | chorismate + L-glutamine => anthranilate + L-glutamate + H+ + Pyruvate | cytoplasm | 4.1.3.27 | 1247747.5.1701_1.peg or 1247747.5.27_2.peg | -
anthranilate phosphoribosyltransferase | anthranilate + 5-Phospho-alpha-D-ribose 1-diphosphate => Diphosphate + N-(5-Phospho-D-ribosyl)anthranilate | cytoplasm | 2.4.2.18 | - | -
phosphoribosylanthranilate isomerase | N-(5-Phospho-D-ribosyl)anthranilate <=> 1-(2-Carboxyphenylamino)-1-deoxy-D-ribulose 5-phosphate | cytoplasm | 5.3.1.24 | 1247747.5.1695_7.peg | -
indole-3-glycerol-phosphate synthase | 1-(2-Carboxyphenylamino)-1-deoxy-D-ribulose 5-phosphate + H+ => C-(3-Indolyl)-glycerol 3-phosphate + CO2 + H2O | cytoplasm | 4.1.1.48 | 1247747.5.1703_9.peg | -
tryptophan synthase (indoleglycerol phosphate) | C-(3-Indolyl)-glycerol 3-phosphate + L-serine => Glyceraldehyde 3-phosphate + H2O + L-tryptophan | cytoplasm | 4.2.1.20 | 1247747.5.1704_11.peg or 1247747.5.1705_10.peg | -
(1S,2R)-1-C-(indol-3-yl)glycerol 3-phosphate | C-(3-Indolyl)-glycerol 3-phosphate <=> Glyceraldehyde 3-phosphate + Indole | cytoplasm | 4.2.1.20 | D522_RS07970 and D522_RS07975 | -
tryptophan synthase (indole) | Indole + L-serine => H2O + L-tryptophan | cytoplasm | 4.2.1.122, 4.2.1.20 | D522_RS07975 and D522_RS07970 | -
L-Tryptophan Decarboxy-Lyase | H+ + L-tryptophan => CO2 + Tryptamine | cytoplasm | 4.1.1.28 | D522_RS07280 or WP_003877648.1 | -
anthranilate synthase 2 | chorismate + Ammonium => anthranilate + H2O + H+ + Pyruvate | cytoplasm | 4.1.3.27 | (D522_RS00145 and D522_RS07955) or WP_003876996.1 or D522_RS01670 | -
5-(2-Formylethyl)-4,6-dihydroxypicolinate: NADP+ Oxidoreductase | 5-(beta-Formylethyl)-4,6-dihydroxypicolinate + H2O + NADP+ <=> 5-(beta-Carboxyethyl)-4,6-dihydroxypicolinate + 2 H+ + NADPH | cytoplasm | - | WP_003877006.1 or D522_RS01745 | -
5-(2-Formylethyl)-4,6-dihydroxypicolinate: NAD+ Oxidoreductase | 5-(beta-Formylethyl)-4,6-dihydroxypicolinate + H2O + NAD+ <=> 5-(beta-Carboxyethyl)-4,6-dihydroxypicolinate + 2 H+ + NADH | cytoplasm | - | D522_RS01745 or WP_003877006.1 | -
Catalase | 2 3-hydroxyanthranilate + 4 O2 => Cinnavalininate + 2 Hydrogen peroxide + 4 H+ + 2 superoxide | cytoplasm | 1.11.1.6 | D522_RS09875 or WP_003879136.1 or D522_RS17140 or D522_RS19455 or D522_RS19460 or D522_RS10180 or WP_003874051.1 or D522_RS14485 or WP_003878004.1 | -